One subsystem of Lactobacillus plantarum strain CIF17A2 (Tjmoutinho/Lactobacillus), a genome-scale metabolic model of Lactiplantibacillus plantarum: 14 reactions and 20 genes.
The model file names no subsystems; reactions are grouped by the subsystem or pathway that their identifiers have in BiGG, VMH, KEGG or MetaCyc, so a group may be only a fragment of its pathway.

- H2O + NADP + 4-Oxobutanoate -> NADPH + Succinate + 2 H+ in the cytosol. Succinate-semialdehyde:NADP+ oxidoreductase (EC 1.2.1.16, 1.2.1.79), encoded by 1590_._341_._peg_._1795.
- H2O + N-Acetyl-L-aspartate <-> Acetate + L-Aspartate in the cytosol. N-Acetyl-L-aspartate amidohydrolase (EC 3.5.1.15), encoded by 1590_._341_._peg_._1401.
- H2O + ATP + L-Aspartate + L-Glutamine -> PPi + AMP + L-Glutamate + 2 H+ + L-Asparagine in the cytosol. L-aspartate:L-glutamine amido-ligase (AMP-forming) (EC 6.3.5.4), encoded by 1590_._341_._peg_._1362 or 1590_._341_._peg_._1790.
- ATP + NH3 + L-Glutamate -> ADP + Phosphate + L-Glutamine + H+ in the cytosol. L-Glutamate:ammonia ligase (ADP-forming) (EC 6.3.1.2), encoded by 1590_._341_._peg_._1899.
- H2O + NADP + L-Glutamate <-> NADPH + NH3 + 2-Oxoglutarate + H+ in the cytosol. L-Glutamate:NADP+ oxidoreductase (deaminating) (EC 1.4.1.3, 1.4.1.4), encoded by 1590_._341_._peg_._2451.
- 2-Oxoglutarate + L-Aspartate <-> L-Glutamate + Oxaloacetate in the cytosol. L-Aspartate:2-oxoglutarate aminotransferase (EC 2.6.1.1), encoded by 1590_._341_._peg_._1451 or 1590_._341_._peg_._1452 or 1590_._341_._peg_._1969 or 1590_._341_._peg_._2869 or 1590_._341_._peg_._311 or 1590_._341_._peg_._946 or 1590_._341_._peg_._948.
- L-Glutamate + H+ -> CO2 + GABA in the cytosol. L-glutamate 1-carboxy-lyase (4-aminobutanoate-forming) (EC 4.1.1.15), encoded by 1590_._341_._peg_._71.
- H2O + L-Asparagine -> NH3 + L-Aspartate in the cytosol. L-Asparagine amidohydrolase (EC 3.5.1.1, 3.5.1.38), encoded by 1590_._341_._peg_._1496.
- ATP + NH3 + L-Aspartate -> PPi + AMP + 2 H+ + L-Asparagine in the cytosol. L-Aspartate:ammonia ligase (AMP-forming) (EC 6.3.1.1, 6.3.5.4), encoded by 1590_._341_._peg_._1382.
- ATP + L-Aspartate + Citrulline <-> PPi + AMP + 2 H+ + L-Argininosuccinate in the cytosol. L-Citrulline:L-aspartate ligase (AMP-forming) (EC 6.3.4.5), encoded by 1590_._341_._peg_._1068.
- L-Argininosuccinate <-> L-Arginine + Fumarate in the cytosol. 2-(Nomega-L-arginino)succinate arginine-lyase (fumarate-forming) (EC 4.3.2.1), encoded by 1590_._341_._peg_._1067.
- L-Aspartate <-> NH3 + Fumarate in the cytosol. L-Aspartate ammonia-lyase (EC 3.5.1.38, 4.3.1.1), encoded by 1590_._341_._peg_._2377.
- H2O + NAD + 4-Oxobutanoate -> NADH + Succinate + 2 H+ in the cytosol. Succinate-semialdehyde:NAD+ oxidoreductase (EC 1.2.1.16, 1.2.1.24), encoded by 1590_._341_._peg_._1795.
- H2O + 2 ATP + CO2 + NH3 <-> 2 ADP + Phosphate + 3 H+ + Carbamoylphosphate in the cytosol. Carbon-dioxide:ammonia ligase (ADP-forming,carbamate-phosphorylating) (EC 6.3.4.16, 6.3.4.16-), encoded by 1590_._341_._peg_._2060.

Subsystem: Alanine, aspartate and glutamate metabolism